Cell wall biosynthesis in Staphylococcus aureus subsp aureus CGS01
Subsystem of AGORA2 Staphylococcus aureus subsp aureus CGS01, a genome-scale metabolic model of Staphylococcus aureus subsp aureus CGS01, version 2.01. It holds 74 reactions and 33 genes.

- N-Acetyl-beta-D-mannosaminyl-1,4-N-acetyl-D- glucosaminyldiphosphoundecaprenol + 45 CDPglycerol ⇌ 45 CMP + 45 H+ + Prenol-45n teichoic acid in the cytosol. CDP-glycerol polyglycerophosphate glycerophosphotransferase, encoded by CGSSA01_RS21345 and unknown gene.
- 45 D-alanine + 45 ATP + Prenol-45n teichoic acid → 45 AMP + 45 H2O + 45 Diphosphate + Prenol-45n teichoic acid-alanine substituted in the cytosol. D-alanine-polyphosphoribitol ligase, encoded by CGSSA01_RS23080 and CGSSA01_RS23065 and CGSSA01_RS23070 and CGSSA01_RS23075.
- Peptidoglycan polymer (n-1 subunits) + Prenol-45n teichoic acid-alanine substituted ⇌ glycerol teichoic acid (n=45), linked, D-ala substituted + Undecaprenyl phosphate in the cytosol. Teichoic acid D-alanine substituted export, encoded by (CGSSA01_RS28890 or CGSSA01_RS21335) and (CGSSA01_RS28885 or CGSSA01_RS21340).
- UDP-N-acetyl-alpha-D-glucosamine(2-) + Undecaprenyl phosphate → UMP + Undecaprenyl diphospho N-acetyl-glucosamine in the cytosol. UDP-N-acetylglucosamine:undecaprenylphosphate N-acetylglucosamine -1-phosphate transferase (EC 2.7.8.33), encoded by CGSSA01_RS27160.
- H2O + 30 UDP-N-acetyl-D-galactosamine(2-) + 30 UDPglucose ⇌ minor teichoic acid (acetylgalactosamine glucose phosphate, n=30) + 30 UDP + 30 UMP in the cytosol. Minor teichoic acid synthesis (n=30), no gene assigned.
- 45 UDP-N-acetyl-D-galactosamine(2-) + 45 UDP-D-glucuronate ⇌ 45 H+ + teichuronic acid (GlcA + GalNac, 45 repeating unit) + 45 UDP + 45 UMP in the cytosol. teichuronic acid n=45 unlinked GalNAc-GlcA repeated, encoded by unknown genes and CGSSA01_RS26870 and unknown genes.
- UDP-N-acetylmuramoyl-L-alanyl-gamma-D-glutamyl-L-lysyl-D-alanyl-D-alanine + Undecaprenyl phosphate → Undecaprenyl-diphospho-N-acetylmuramoyl-L-alanyl-gamma-D-glutamyl-L-lysyl-D-alanyl-D-alanine + UMP in the cytosol. phospho-N-acetylmuramoyl-pentapeptide-transferase (gamma-glutamate) (EC 2.7.8.13), encoded by CGSSA01_RS25080.
- Undecaprenyl-diphospho-N-acetylmuramoyl-L-alanyl-gamma-D-glutamyl-L-lysyl-D-alanyl-D-alanine + UDP-N-acetyl-alpha-D-glucosamine(2-) → H+ + Undecaprenyl-diphospho-N-acetylmuramoyl-(N-acetylglucosamine)-L-alanyl-gamma-D-glutamyl-L-lysyl-D-alanyl-D-alanine + UDP in the cytosol. UDP-N-acetylglucosamine-N-acetylmuramyl-(pentapeptide)pyrophosphoryl-undecaprenol N-acetylglucosamine transferase (EC 2.4.1.227), encoded by CGSSA01_RS29625.
- ATP + Ammonium + Undecaprenyl-diphospho-N-acetylmuramoyl-(N-acetylglucosamine)-L-alanyl-gamma-D-glutamyl-L-lysyl-D-alanyl-D-alanine → ADP + H+ + phosphate + Undecaprenyl-diphospho-N-acetylmuramoyl-(N-acetylglucosamine)-L-alanyl-D-isoglutaminyl-L-lysyl-D-alanyl-D-alanine in the cytosol. glutamine synthetase (uaaGgla) (EC 6.3.1.2), encoded by CGSSA01_RS17440.
- Undecaprenyl phosphate + UDP-N-acetylmuramoyl-L-alanyl-D-glutamyl-meso-2,6-diaminopimeloyl-D-alanyl-D-alanine → Undecaprenyl-diphospho-N-acetylmuramoyl-L-alanyl-D-glutamyl-meso-2,6-diaminopimeloyl-D-alanyl-D-alanine + UMP in the cytosol. phospho-N-acetylmuramoyl-pentapeptide-transferase (meso-2,6-diaminopimelate) (EC 2.7.8.13), encoded by CGSSA01_RS25080.
- UDP-N-acetyl-alpha-D-glucosamine(2-) + Undecaprenyl-diphospho-N-acetylmuramoyl-L-alanyl-D-glutamyl-meso-2,6-diaminopimeloyl-D-alanyl-D-alanine → H+ + Undecaprenyl-diphospho-N-acetylmuramoyl-(N-acetylglucosamine)-L-ala-D-glu-meso-2,6-diaminopimeloyl-D-ala-D-ala + UDP in the cytosol. UDP-N-acetylglucosamine-N-acetylmuramyl-(pentapeptide)pyrophosphoryl-undecaprenol N-acetylglucosamine transferase (EC 2.4.1.227), encoded by CGSSA01_RS29625.
- ATP + Ammonium + Undecaprenyl-diphospho-N-acetylmuramoyl-(N-acetylglucosamine)-L-ala-D-glu-meso-2,6-diaminopimeloyl-D-ala-D-ala → ADP + H+ + phosphate + Undecaprenyl-diphospho-N-acetylmuramoyl-(N-acetylglucosamine)-L-alanyl-D-glutaminyl-meso-2,6-diaminopimeloyl-D-alanyl-D-alanine in the cytosol. glutamine synthetase (uaagmda) (EC 6.3.1.2), encoded by CGSSA01_RS17440.
- Peptidoglycan polymer (n-1 subunits) + H+ + Undecaprenyl-diphospho-N-acetylmuramoyl-(N-acetylglucosamine)-L-ala-D-glu-meso-2,6-diaminopimeloyl-D-ala-D-ala → Peptidoglycan polymer (n subunits) + CO2 + Undecaprenyl diphosphate in the cytosol. Peptidoglycan subunit synthesis, encoded by CGSSA01_RS23485 or CGSSA01_RS21025.
- H2O + Undecaprenyl diphosphate → H+ + phosphate + Undecaprenyl phosphate in the cytosol. undecaprenyl-diphosphatase (EC 3.6.1.27), encoded by CGSSA01_RS29835 or CGSSA01_RS21580.
- Peptidoglycan polymer (n-1 subunits) + Prenol-45n teichoic acid-glucose substituted ⇌ glycerol teichoic acid (n=45), linked, glucose substituted + Undecaprenyl phosphate in the cytosol. Teichoic acid glucose substituted export, encoded by (CGSSA01_RS21340 or CGSSA01_RS28885) and (CGSSA01_RS28890 or CGSSA01_RS21335).
- Peptidoglycan polymer (n-1 subunits) + Prenol-45n teichoic acid ⇌ glycerol teichoic acid (n=45), linked, unsubstituted + Undecaprenyl phosphate in the cytosol. Teichoic acid unsubstituted export, encoded by (CGSSA01_RS28885 or CGSSA01_RS21340) and (CGSSA01_RS21335 or CGSSA01_RS28890).
- Prenol-45n teichoic acid + 45 UDPglucose ⇌ 45 H+ + Prenol-45n teichoic acid-glucose substituted + 45 UDP in the cytosol. Polyglycerol-phosphate alpha-glucosyltransferase, encoded by CGSSA01_RS22065 or CGSSA01_RS26570 or CGSSA01_RS26565.
- Acetyl-CoA + D-Glucosamine 1-phosphate → N-Acetyl-D-glucosamine 1-phosphate + CoA + H+ in the cytosol. glucosamine-1-phosphate N-acetyltransferase (EC 2.3.1.157), encoded by 543539.3.2381_5_4.peg.
- ATP + Ammonium + Undecaprenyl-diphospho-N-acetylmuramoyl-(N-acetylglucosamine)-L-alanyl-D-glutamyl-L-lysyl-D-alanyl-D-alanine → ADP + H+ + phosphate + Undecaprenyl-diphospho-N-acetylmuramoyl-(N-acetylglucosamine)-L-alanyl-D-glutaminyl-L-lysyl-D-alanyl-D-alanine in the cytosol. glutamine synthetase (uaaAgld) (EC 6.3.1.2), encoded by CGSSA01_RS17440.
- Glycerol 3-phosphate + fa6coa,Iso-C16:0 CoA Isohexadecanoyl-CoA ⇌ 1-hexadecanoyl-sn-glycerol 3-phosphate + CoA in the cytosol. Hexadecanoyl(palmitoyl)-glycerol-3-phosphate O-acyltransferase, encoded by CGSSA01_RS17025 and CGSSA01_RS27445.
- 1,2-Diisoheptadecanoyl-sn-glycerol + UDPglucose ⇌ H+ + Monoglucosyl-1,2 diisoheptadecanoylglycerol + UDP in the cytosol. isoheptadecanoyl-UDP-glucosyltransferase (monoglucosyl), encoded by CGSSA01_RS22175.
- Monoglucosyl-1,2 diisoheptadecanoylglycerol + UDPglucose ⇌ Diglucosyl-1,2 diisoheptadecanoylglycerol + H+ + UDP in the cytosol. isoheptadecanoyl-UDP-glucosyltransferase (diglucosyl), encoded by CGSSA01_RS22175.
- 24 CDPglycerol + Diglucosyl-1,2 diisoheptadecanoylglycerol ⇌ 24 CMP + 24 H+ + Isoheptadecanoyllipoteichoic acid (n=24), linked, unsubstituted in the cytosol. isoheptadecanoyl-lipoteichoic acid synthesis (n=24), linked, unsubstituted (EC 2.7.8.12), no gene assigned.
- Isoheptadecanoyllipoteichoic acid (n=24), linked, unsubstituted + 24 UDPglucose ⇌ 24 H+ + Isoheptadecanoyllipoteichoic acid (n=24), linked, glucose substituted + 24 UDP in the cytosol. Isoheptadecanoyl-lipoteichoic acid synthesis n=24 linked glucose substituted, encoded by CGSSA01_RS26565 or CGSSA01_RS26570 or CGSSA01_RS22065.
- 24 D-alanine + 24 ATP + Isoheptadecanoyllipoteichoic acid (n=24), linked, unsubstituted → 24 AMP + 24 H2O + Isoheptadecanoyllipoteichoic acid (n=24), linked, D-alanine substituted + 24 Diphosphate in the cytosol. Isoheptadecanoyl-lipoteichoic acid synthesis n=24 unlinked D-alanine substituted, encoded by CGSSA01_RS23080.
- Isoheptadecanoyllipoteichoic acid (n=24), linked, unsubstituted + 24 UDP-N-acetyl-alpha-D-glucosamine(2-) ⇌ 24 H+ + Isoheptadecanoyllipoteichoic acid (n=24), linked, N-acetyl-D-glucosamine + 24 UDP in the cytosol. isoheptadecanoyl-lipoteichoic acid synthesis (n=24), linked, N-acetylglucosamine substituted (EC 2.7.8.-), encoded by CGSSA01_RS27160.
- 1,2-Diisopentadecanoyl-sn-glycerol + UDPglucose ⇌ H+ + Monoglucosyl-1,2 diisopentadecanoylglycerol + UDP in the cytosol. isopentadecanoyl-UDP-glucosyltransferase (monoglucosyl), encoded by CGSSA01_RS22175.
- Monoglucosyl-1,2 diisopentadecanoylglycerol + UDPglucose ⇌ Diglucosyl-1,2 diisopentadecanoylglycerol + H+ + UDP in the cytosol. isopentadecanoyl-UDP-glucosyltransferase (diglucosyl), encoded by CGSSA01_RS22175.
- 1,2-Diisotetradecanoyl-sn-glycerol + UDPglucose ⇌ H+ + Monoglucosyl-1,2 diisotetradecanoylglycerol + UDP in the cytosol. isotetradecanoyl-UDP-glucosyltransferase (monoglucosyl), encoded by CGSSA01_RS22175.
- Monoglucosyl-1,2 diisotetradecanoylglycerol + UDPglucose ⇌ Diglucosyl-1,2 diisotetradecanoylglycerol + H+ + UDP in the cytosol. isotetradecanoyl-UDP-glucosyltransferase (diglucosyl), encoded by CGSSA01_RS22175.
- 1,2-Diisohexadecanoyl-sn-glycerol + UDPglucose ⇌ H+ + Monoglucosyl-1,2 diisohexadecanoylglycerol + UDP in the cytosol. isohexadecanoyl-UDP-glucosyltransferase (monoglucosyl), encoded by CGSSA01_RS22175.
- Monoglucosyl-1,2 diisohexadecanoylglycerol + UDPglucose ⇌ Diglucosyl-1,2 diisohexadecanoylglycerol + H+ + UDP in the cytosol. isohexadecanoyl-UDP-glucosyltransferase (diglucosyl), encoded by CGSSA01_RS22175.
- 1,2-Diacyl-sn-glycerol (ditetradecanoyl, n-C14:0) + UDPglucose ⇌ H+ + Monoglucosyl-1,2 dimyristoylglycerol + UDP in the cytosol. Myristoyl-UDP-glucosyltransferase monoglucosyl, encoded by CGSSA01_RS22175.
- Monoglucosyl-1,2 dimyristoylglycerol + UDPglucose ⇌ Diglucosyl-1,2 dimyristoylglycerol + H+ + UDP in the cytosol. Myristoyl-UDP-glucosyltransferase diglucosyl, encoded by CGSSA01_RS22175.
- D-Glucosamine 1-phosphate ⇌ D-Glucosamine 6-phosphate in the cytosol. phosphoglucosamine mutase (EC 5.4.2.10), encoded by 543539.3.2274_3.peg or 543539.3.2443_3.peg.
- 1,2-Diacyl-sn-glycerol (dihexadecanoyl, n-C16:0) + UDPglucose ⇌ H+ + Monoglucosyl-1,2 dipalmitoylglycerol + UDP in the cytosol. Palmitoyl-UDP-glucosyltransferase monoglucosyl, encoded by CGSSA01_RS22175.
- Monoglucosyl-1,2 dipalmitoylglycerol + UDPglucose ⇌ Diglucosyl-1,2 dipalmitoylglycerol + H+ + UDP in the cytosol. Palmitoyl-UDP-glucosyltransferase diglucosyl, encoded by CGSSA01_RS22175.
- Glycerol 3-phosphate + Stearoyl-CoA (n-C18:0CoA) → 1-octadecanoyl-sn-glycerol 3-phosphate + CoA in the cytosol. Stearoyl-glycerol-3-phosphate O-acyltransferase, encoded by CGSSA01_RS17025 and CGSSA01_RS27445.
- 1,2-Diacyl-sn-glycerol (dioctadecanoyl, n-C18:0) + UDPglucose → H+ + Monoglucosyl-1,2 distearoylglycerol + UDP in the cytosol. Stearoyl-UDP-glucosyltransferase monoglucosyl, encoded by CGSSA01_RS22175.
- Monoglucosyl-1,2 distearoylglycerol + UDPglucose → Diglucosyl-1,2 distearoylglycerol + H+ + UDP in the cytosol. Stearoyl-UDP-glucosyltransferase diglucosyl, encoded by CGSSA01_RS22175.
- 24 CDPglycerol + Diglucosyl-1,2 distearoylglycerol ⇌ 24 CMP + 24 H+ + Stearoyllipoteichoic acid (n=24), linked, unsubstituted in the cytosol. stearoyl-lipoteichoic acid synthesis (n=24), linked, unsubstituted (EC 2.7.8.12), no gene assigned.
- Stearoyllipoteichoic acid (n=24), linked, unsubstituted + 24 UDPglucose ⇌ 24 H+ + Stearoyllipoteichoic acid (n=24), linked, glucose substituted + 24 UDP in the cytosol. Stearoyl-lipoteichoic acsd synthesis n=24 linked glucose substituted, encoded by CGSSA01_RS26570 or CGSSA01_RS22065 or CGSSA01_RS26565.
- 24 D-alanine + 24 ATP + Stearoyllipoteichoic acid (n=24), linked, unsubstituted → 24 AMP + 24 H2O + 24 Diphosphate + Stearoyllipoteichoic acid (n=24), linked, D-alanine substituted in the cytosol. Stearoyl-lipoteichoic acid synthesis n=24 unlinked D-alanine substituted, encoded by CGSSA01_RS23080.
- Stearoyllipoteichoic acid (n=24), linked, unsubstituted + 24 UDP-N-acetyl-alpha-D-glucosamine(2-) ⇌ 24 H+ + Stearoyllipoteichoic acid (n=24), linked, N-acetyl-D-glucosamine + 24 UDP in the cytosol. stearoyl-lipoteichoic acid synthesis (n=24), linked, N-acetylglucosamine substituted (EC 2.7.8.-), encoded by CGSSA01_RS27160.
- Glycerol 3-phosphate + Tetradecanoyl-CoA (n-C14:0CoA) ⇌ 1-tetradecanoyl-sn-glycerol 3-phosphate + CoA in the cytosol. Tetradecanoyl-CoA(myristoyl)-glycerol-3-phosphate O-acyltransferase, encoded by CGSSA01_RS27445 and CGSSA01_RS17025.
- 24 CDPglycerol + Diglucosyl-1,2 dianteisoheptadecanoylglycerol ⇌ Anteisoheptadecanoyllipoteichoic acid (n=24), linked, unsubstituted + 24 CMP + 24 H+ in the cytosol. anteisoheptadecanoyl-lipoteichoic acid synthesis (n=24), linked, unsubstituted (EC 2.7.8.12), no gene assigned.
- Anteisoheptadecanoyllipoteichoic acid (n=24), linked, unsubstituted + 24 UDPglucose ⇌ Anteisoheptadecanoyllipoteichoic acid (n=24), linked, glucose substituted + 24 H+ + 24 UDP in the cytosol. Anteisoheptadecanoyl-lipoteichoic acid synthesis n=24 linked glucose substituted, encoded by CGSSA01_RS26570 or CGSSA01_RS22065 or CGSSA01_RS26565.
- Anteisoheptadecanoyllipoteichoic acid (n=24), linked, unsubstituted + 24 D-alanine + 24 ATP → Anteisoheptadecanoyllipoteichoic acid (n=24), linked, D-alanine substituted + 24 AMP + 24 H2O + 24 Diphosphate in the cytosol. Anteisoheptadecanoyl-lipoteichoic acid synthesis n=24 unlinked D-alanine substituted, encoded by CGSSA01_RS23080.
- Anteisoheptadecanoyllipoteichoic acid (n=24), linked, unsubstituted + 24 UDP-N-acetyl-alpha-D-glucosamine(2-) ⇌ Anteisoheptadecanoyllipoteichoic acid (n=24), linked, N-acetyl-D-glucosamine + 24 H+ + 24 UDP in the cytosol. anteisoheptadecanoyl-lipoteichoic acid synthesis (n=24), linked, N-acetylglucosamine substituted (EC 2.7.8.-), encoded by CGSSA01_RS27160.
- Myristoyllipoteichoic acid (n=24), linked, unsubstituted + 24 UDPglucose ⇌ 24 H+ + Myristoyllipoteichoic acid (n=24), linked, glucose substituted + 24 UDP in the cytosol. Myristoyl-lipoteichoic acid synthesis n=24 linked glucose substituted, encoded by CGSSA01_RS26570 or CGSSA01_RS22065 or CGSSA01_RS26565.
- Palmitoyllipoteichoic acid (n=24), linked, unsubstituted + 24 UDPglucose ⇌ 24 H+ + Palmitoyllipoteichoic acid (n=24), linked, glucose substituted + 24 UDP in the cytosol. Palmitoyl-lipoteichoic acid synthesis n=24 linked glucose substituted, encoded by CGSSA01_RS26570 or CGSSA01_RS22065 or CGSSA01_RS26565.
- Anteisopentadecanoyllipoteichoic acid (n=24), linked, unsubstituted + 24 UDPglucose ⇌ Anteisopentadecanoyllipoteichoic acid (n=24), linked, glucose substituted + 24 H+ + 24 UDP in the cytosol. Anteisopentadecanoyl-lipoteichoic acid synthesis n=24 linked glucose substituted, encoded by CGSSA01_RS26565 or CGSSA01_RS26570 or CGSSA01_RS22065.
- Isotetradecanoyllipoteichoic acid (n=24), linked, unsubstituted + 24 UDPglucose ⇌ 24 H+ + Isotetradecanoyllipoteichoic acid (n=24), linked, glucose substituted + 24 UDP in the cytosol. Isotetradecanoyl-lipoteichoic acid synthesis n=24 linked glucose substituted, encoded by CGSSA01_RS26565 or CGSSA01_RS26570 or CGSSA01_RS22065.
- Isopentadecanoyllipoteichoic acid (n=24), linked, unsubstituted + 24 UDPglucose ⇌ 24 H+ + Isopentadecanoyllipoteichoic acid (n=24), linked, glucose substituted + 24 UDP in the cytosol. Isopentadecanoyl-lipoteichoic acid synthesis n=24 linked glucose substituted, encoded by CGSSA01_RS26565 or CGSSA01_RS26570 or CGSSA01_RS22065.
- Isohexadecanoyllipoteichoic acid (n=24), linked, unsubstituted + 24 UDPglucose ⇌ 24 H+ + Isohexadecanoyllipoteichoic acid (n=24), linked, glucose substituted + 24 UDP in the cytosol. Isohexadecanoyl-lipoteichoic acid synthesis n=24 linked glucose substituted, encoded by CGSSA01_RS22065 or CGSSA01_RS26570 or CGSSA01_RS26565.
- 24 D-alanine + 24 ATP + Myristoyllipoteichoic acid (n=24), linked, unsubstituted → 24 AMP + 24 H2O + Myristoyllipoteichoic acid (n=24), linked, D-alanine substituted + 24 Diphosphate in the cytosol. Myristoyl-lipoteichoic acid synthesis n=24 unlinked D-alanine substituted, encoded by CGSSA01_RS23080.
- 24 D-alanine + 24 ATP + Palmitoyllipoteichoic acid (n=24), linked, unsubstituted → 24 AMP + 24 H2O + Palmitoyllipoteichoic acid (n=24), linked, D-alanine substituted + 24 Diphosphate in the cytosol. Palmitoyl-lipoteichoic acid synthesis n=24 unlinked D-alanine substituted, encoded by CGSSA01_RS23080.
- Anteisopentadecanoyllipoteichoic acid (n=24), linked, unsubstituted + 24 D-alanine + 24 ATP → Anteisopentadecanoyllipoteichoic acid (n=24), linked, D-alanine substituted + 24 AMP + 24 H2O + 24 Diphosphate in the cytosol. Anteisopentadecanoyl-lipoteichoic acid synthesis n=24 unlinked D-alanine substituted, encoded by CGSSA01_RS23080.
- 24 D-alanine + 24 ATP + Isotetradecanoyllipoteichoic acid (n=24), linked, unsubstituted → 24 AMP + 24 H2O + Isotetradecanoyllipoteichoic acid (n=24), linked, D-alanine substituted + 24 Diphosphate in the cytosol. Isotetradecanoyl-lipoteichoic acid synthesis n=24 unlinked D-alanine substituted, encoded by CGSSA01_RS23080.
- 24 D-alanine + 24 ATP + Isopentadecanoyllipoteichoic acid (n=24), linked, unsubstituted → 24 AMP + 24 H2O + Isopentadecanoyllipoteichoic acid (n=24), linked, D-alanine substituted + 24 Diphosphate in the cytosol. Isopentadecanoyl-lipoteichoic acid synthesis n=24 unlinked D-alanine substituted, encoded by CGSSA01_RS23080.
- 24 D-alanine + 24 ATP + Isohexadecanoyllipoteichoic acid (n=24), linked, unsubstituted → 24 AMP + 24 H2O + Isohexadecanoyllipoteichoic acid (n=24), linked, D-alanine substituted + 24 Diphosphate in the cytosol. Isohexadecanoyl-lipoteichoic acid synthesis n=24 unlinked D-alanine substituted, encoded by CGSSA01_RS23080.
- Myristoyllipoteichoic acid (n=24), linked, unsubstituted + 24 UDP-N-acetyl-alpha-D-glucosamine(2-) ⇌ 24 H+ + Myristoyllipoteichoic acid (n=24), linked, N-acetyl-D-glucosamine + 24 UDP in the cytosol. myristoyl-lipoteichoic acid synthesis (n=24), linked, N-acetylglucosamine substituted (EC 2.7.8.-), encoded by CGSSA01_RS27160.
- Palmitoyllipoteichoic acid (n=24), linked, unsubstituted + 24 UDP-N-acetyl-alpha-D-glucosamine(2-) ⇌ 24 H+ + Palmitoyllipoteichoic acid (n=24), linked, N-acetyl-D-glucosamine + 24 UDP in the cytosol. palmitoyl-lipoteichoic acid synthesis (n=24), linked, N-acetylglucosamine substituted (EC 2.7.8.-), encoded by CGSSA01_RS27160.
- Anteisopentadecanoyllipoteichoic acid (n=24), linked, unsubstituted + 24 UDP-N-acetyl-alpha-D-glucosamine(2-) ⇌ Anteisopentadecanoyllipoteichoic acid (n=24), linked, N-acetyl-D-glucosamine + 24 H+ + 24 UDP in the cytosol. anteisopentadecanoyl-lipoteichoic acid synthesis (n=24), linked, N-acetylglucosamine substituted (EC 2.7.8.-), encoded by CGSSA01_RS27160.
- Isotetradecanoyllipoteichoic acid (n=24), linked, unsubstituted + 24 UDP-N-acetyl-alpha-D-glucosamine(2-) ⇌ 24 H+ + Isotetradecanoyllipoteichoic acid (n=24), linked, N-acetyl-D-glucosamine + 24 UDP in the cytosol. isotetradecanoyl-lipoteichoic acid synthesis (n=24), linked, N-acetylglucosamine substituted (EC 2.7.8.-), encoded by CGSSA01_RS27160.
- Isopentadecanoyllipoteichoic acid (n=24), linked, unsubstituted + 24 UDP-N-acetyl-alpha-D-glucosamine(2-) ⇌ 24 H+ + Isopentadecanoyllipoteichoic acid (n=24), linked, N-acetyl-D-glucosamine + 24 UDP in the cytosol. isopentadecanoyl-lipoteichoic acid synthesis (n=24), linked, N-acetylglucosamine substituted (EC 2.7.8.-), encoded by CGSSA01_RS27160.
- Isohexadecanoyllipoteichoic acid (n=24), linked, unsubstituted + 24 UDP-N-acetyl-alpha-D-glucosamine(2-) ⇌ 24 H+ + Isohexadecanoyllipoteichoic acid (n=24), linked, N-acetyl-D-glucosamine + 24 UDP in the cytosol. isohexadecanoyl-lipoteichoic acid synthesis (n=24), linked, N-acetylglucosamine substituted (EC 2.7.8.-), encoded by CGSSA01_RS27160.
- H+ + NADPH + UDP-N-acetyl-3-O-(1-carboxyvinyl)-D-glucosamine → NADP+ + UDP-N-acetylmuramate in the cytosol. UDP-N-acetylenolpyruvoylglucosamine reductase (EC 1.1.1.158), encoded by CGSSA01_RS27115.
- L-alanine + ATP + UDP-N-acetylmuramate → ADP + H+ + phosphate + UDP-N-acetylmuramoyl-L-alanine in the cytosol. UDP-N-acetylmuramoyl-L-alanine synthetase (EC 6.3.2.8), encoded by CGSSA01_RS23540.
- ATP + D-Glutamate + UDP-N-acetylmuramoyl-L-alanine → ADP + H+ + phosphate + UDP-N-acetylmuramoyl-L-alanyl-D-glutamate in the cytosol. UDP-N-acetylmuramoyl-L-alanyl-D-glutamate synthetase (EC 6.3.2.9), encoded by CGSSA01_RS25085.
- meso-2,6-Diaminoheptanedioate + ATP + UDP-N-acetylmuramoyl-L-alanyl-D-glutamate → ADP + H+ + phosphate + UDP-N-acetylmuramoyl-L-alanyl-D-gamma-glutamyl-meso-2,6-diaminopimelate in the cytosol. UDP-N-acetylmuramoyl-L-alanyl-D-glutamyl-meso-2,6-diaminopimelate synthetase (EC 6.3.2.13), no gene assigned.
- D-Alanyl-D-alanine + ATP + UDP-N-acetylmuramoyl-L-alanyl-D-gamma-glutamyl-meso-2,6-diaminopimelate → ADP + H+ + phosphate + UDP-N-acetylmuramoyl-L-alanyl-D-glutamyl-meso-2,6-diaminopimeloyl-D-alanyl-D-alanine in the cytosol. UDP-N-acetylmuramoyl-L-alanyl-D-glutamyl-meso-2,6-diaminopimeloyl-D-alanyl-D-alanine synthetase (EC 6.3.2.15), no gene assigned.
- Farnesyl diphosphate + 8 Isopentenyl diphosphate → 8 Diphosphate + Undecaprenyl diphosphate in the cytosol. Undecaprenyl diphosphate synthase (EC 2.5.1.31), encoded by CGSSA01_RS17200.
- 2-Octaprenyl-6-methoxy-1,4-benzoquinone + S-Adenosyl-L-methionine → 2-Octaprenyl-3-methyl-6-methoxy-1,4-benzoquinone + S-Adenosyl-L-homocysteine + H+ in the cytosol. URFGTT (EC 2.1.1.-), encoded by 543539.3.1004_13.peg or 543539.3.375_13.peg.